One subsystem of 2702.348 (emmamglass/Gardnerella-Interactions), a genome-scale metabolic model of Gardnerella vaginalis: 7 reactions and 20 genes.
The model file names no subsystems; reactions are grouped by the subsystem or pathway that their identifiers have in BiGG, VMH, KEGG or MetaCyc, so a group may be only a fragment of its pathway.
Identifiers like mcht:MCHIJ_41150 are KEGG genes, often of other species, which seem to stand in for this genome's matching genes.

1. Hydrogen selenide:NADP+ oxidoreductase, EC 1.8.1.-, 1.8.1.9
   Selenite + 3 NADPH + 4 H+ <-> Selenide + 3 H2O + 3 NADP  (cytosol)
   Genes: mcht:MCHIJ_41150 or lrt:LRI_0841 or mhad:B586_16720 or cte:CT1512 or lrr:N134_01965 or tto:Thethe_00299

2. Selenide,Water Dikinase, EC 2.7.9.3
   H2O + ATP + Selenide <-> Selenophosphate + Phosphate + AMP + H+  (cytosol)
   Genes: abo:ABO_1725

3. methaneselenol:NADP+ oxidoreductase, EC 1.8.1.9
   Methylselenic acid + 2 NADPH + 3 H+ <-> Methaneselenol + 2 H2O + 2 NADP  (cytosol)
   Genes: mcht:MCHIJ_41150 or lrt:LRI_0841 or mhad:B586_16720 or cte:CT1512 or lrr:N134_01965 or tto:Thethe_00299

4. O-phosphorylhomoserine phosphate-lyase (adding selenocysteine), EC 2.5.1.48
   Selenocysteine + O-Phosphorylhomoserine <-> Selenocystathionine + Phosphate  (cytosol)
   Genes: lor:AYI71_14770

5. Selenocystathionine L-homocysteine-lyase (deaminating), EC 4.4.1.8
   H2O + Selenocystathionine <-> Selenohomocysteine + NH3 + Pyruvate  (cytosol)
   Genes: lre:Lreu_1912 or lff:LBFF_0855 or lre:Lreu_0293

6. 5-methyltetrahydropteroyltri-L-glutamate:L-selenohomocysteine Se-methyltransferase, EC 2.1.1.13, 2.1.1.14
   5-Methyltetrahydropteroyltri-L-glutamate + Selenohomocysteine <-> Tetrahydropteroyltri-L-glutamate + Selenomethionine  (cytosol)
   Genes: lgn:ABM34_06415 or lff:LBFF_0396

7. ATP:selenate adenylyltransferase, EC 2.7.7.4
   Selenate + ATP <-> PPi + Adenylylselenate  (cytosol)
   Genes: aol:S58_11700 or bcee:V568_102001 or hhl:Halha_2370 or dvn:HQ394_03370 or rpc:RPC_4017 or fer:FNB15_04195 or rpa:RPA0753

Subsystem: Selenocompound metabolism